# Metabolic pathways - Syngnathus scovelli (Gulf pipefish) (part 1 of 13)
KEGG pathway sscv01100
Organism: Syngnathus scovelli (Gulf pipefish) (Eukaryotes > Animals > Fishes > other Teleostei)
Projected from a reference pathway through KEGG orthologs, so not all of it need apply to this organism.
Class: Pathway map

## Fatty acid biosynthesis, elongation (module M00083, complete in this genome)
1. Acetyl-[acyl-carrier protein] + Malonyl-[acyl-carrier protein] <=> Acetoacetyl-[acp]. Acetyl-[acyl-carrier protein] + Malonyl-[acyl-carrier protein] <=> Acetoacetyl-[acp] + CO2 + Acyl-carrier protein (R04355, EC 2.3.1.179, 2.3.1.85). Catalysed by fatty acid synthase, animal type: fasn (125991592); 3-oxoacyl-[acyl-carrier-protein] synthase II: oxsm (125986654).
2. Acetoacetyl-[acp] <=> (3R)-3-Hydroxybutanoyl-[acyl-carrier protein]. (3R)-3-Hydroxybutanoyl-[acyl-carrier protein] + NADP+ <=> Acetoacetyl-[acp] + NADPH + H+ (R04533, EC 2.3.1.85). Catalysed by fatty acid synthase, animal type: fasn.
3. (3R)-3-Hydroxybutanoyl-[acyl-carrier protein] <=> But-2-enoyl-[acyl-carrier protein]. (3R)-3-Hydroxybutanoyl-[acyl-carrier protein] <=> But-2-enoyl-[acyl-carrier protein] + H2O (R04428, EC 2.3.1.85, 4.2.1.-). Catalysed by fatty acid synthase, animal type: fasn; 3-hydroxyacyl-thioester dehydratase, animal type: 125976953.
4. But-2-enoyl-[acyl-carrier protein] <=> Butyryl-[acp]. Butyryl-[acp] + NADP+ <=> But-2-enoyl-[acyl-carrier protein] + NADPH + H+ (R04430, EC 2.3.1.85, 1.3.1.-). Catalysed by fatty acid synthase, animal type: fasn; mitochondrial enoyl-[acyl-carrier protein] reductase / trans-2-enoyl-CoA reductase: mecr (125974673).
5. Butyryl-[acp] + Malonyl-[acyl-carrier protein] <=> 3-Oxohexanoyl-[acp]. Butyryl-[acp] + Malonyl-[acyl-carrier protein] <=> 3-Oxohexanoyl-[acp] + CO2 + Acyl-carrier protein (R04952, EC 2.3.1.179, 2.3.1.85). Catalysed by fatty acid synthase, animal type: fasn; 3-oxoacyl-[acyl-carrier-protein] synthase II: oxsm.
6. 3-Oxohexanoyl-[acp] <=> (3R)-3-Hydroxyhexanoyl-[acyl-carrier protein]. (3R)-3-Hydroxyhexanoyl-[acyl-carrier protein] + NADP+ <=> 3-Oxohexanoyl-[acp] + NADPH + H+ (R04953, EC 2.3.1.85). Catalysed by fatty acid synthase, animal type: fasn.
7. (3R)-3-Hydroxyhexanoyl-[acyl-carrier protein] <=> trans-Hex-2-enoyl-[acp]. (3R)-3-Hydroxyhexanoyl-[acyl-carrier protein] <=> trans-Hex-2-enoyl-[acp] + H2O (R04954, EC 2.3.1.85, 4.2.1.-). Catalysed by fatty acid synthase, animal type: fasn; 3-hydroxyacyl-thioester dehydratase, animal type: 125976953.
8. trans-Hex-2-enoyl-[acp] <=> Hexanoyl-[acp]. Hexanoyl-[acp] + NADP+ <=> trans-Hex-2-enoyl-[acp] + NADPH + H+ (R04956, EC 2.3.1.85, 1.3.1.-). Catalysed by fatty acid synthase, animal type: fasn; mitochondrial enoyl-[acyl-carrier protein] reductase / trans-2-enoyl-CoA reductase: mecr.
9. Hexanoyl-[acp] + Malonyl-[acyl-carrier protein] <=> 3-Oxooctanoyl-[acp]. Hexanoyl-[acp] + Malonyl-[acyl-carrier protein] <=> 3-Oxooctanoyl-[acp] + CO2 + Acyl-carrier protein (R04957, EC 2.3.1.179, 2.3.1.85). Catalysed by fatty acid synthase, animal type: fasn; 3-oxoacyl-[acyl-carrier-protein] synthase II: oxsm.
10. 3-Oxooctanoyl-[acp] <=> (3R)-3-Hydroxyoctanoyl-[acyl-carrier protein]. (3R)-3-Hydroxyoctanoyl-[acyl-carrier protein] + NADP+ <=> 3-Oxooctanoyl-[acp] + NADPH + H+ (R04536, EC 2.3.1.85). Catalysed by fatty acid synthase, animal type: fasn.
11. (3R)-3-Hydroxyoctanoyl-[acyl-carrier protein] <=> trans-Oct-2-enoyl-[acp]. (3R)-3-Hydroxyoctanoyl-[acyl-carrier protein] <=> trans-Oct-2-enoyl-[acp] + H2O (R04537, EC 2.3.1.85, 4.2.1.-). Catalysed by fatty acid synthase, animal type: fasn; 3-hydroxyacyl-thioester dehydratase, animal type: 125976953.
12. trans-Oct-2-enoyl-[acp] <=> Octanoyl-[acp]. Octanoyl-[acp] + NADP+ <=> trans-Oct-2-enoyl-[acp] + NADPH + H+ (R04959, EC 2.3.1.85, 1.3.1.-). Catalysed by fatty acid synthase, animal type: fasn; mitochondrial enoyl-[acyl-carrier protein] reductase / trans-2-enoyl-CoA reductase: mecr.
13. Octanoyl-[acp] + Malonyl-[acyl-carrier protein] <=> 3-Oxodecanoyl-[acp]. Octanoyl-[acp] + Malonyl-[acyl-carrier protein] <=> 3-Oxodecanoyl-[acp] + CO2 + Acyl-carrier protein (R04960, EC 2.3.1.179, 2.3.1.85). Catalysed by fatty acid synthase, animal type: fasn; 3-oxoacyl-[acyl-carrier-protein] synthase II: oxsm.
14. 3-Oxodecanoyl-[acp] <=> (3R)-3-Hydroxydecanoyl-[acyl-carrier protein]. (3R)-3-Hydroxydecanoyl-[acyl-carrier protein] + NADP+ <=> 3-Oxodecanoyl-[acp] + NADPH (R04534, EC 2.3.1.85). Catalysed by fatty acid synthase, animal type: fasn.
15. (3R)-3-Hydroxydecanoyl-[acyl-carrier protein] <=> trans-Dec-2-enoyl-[acp]. (3R)-3-Hydroxydecanoyl-[acyl-carrier protein] <=> trans-Dec-2-enoyl-[acp] + H2O (R04535, EC 2.3.1.85, 4.2.1.-). Catalysed by fatty acid synthase, animal type: fasn; 3-hydroxyacyl-thioester dehydratase, animal type: 125976953.
16. trans-Dec-2-enoyl-[acp] <=> Decanoyl-[acp]. Decanoyl-[acp] + NADP+ <=> trans-Dec-2-enoyl-[acp] + NADPH + H+ (R04962, EC 2.3.1.85, 1.3.1.-). Catalysed by fatty acid synthase, animal type: fasn; mitochondrial enoyl-[acyl-carrier protein] reductase / trans-2-enoyl-CoA reductase: mecr.
17. Decanoyl-[acp] + Malonyl-[acyl-carrier protein] <=> 3-Oxododecanoyl-[acp]. Decanoyl-[acp] + Malonyl-[acyl-carrier protein] <=> 3-Oxododecanoyl-[acp] + CO2 + Acyl-carrier protein (R04963, EC 2.3.1.179, 2.3.1.85). Catalysed by fatty acid synthase, animal type: fasn; 3-oxoacyl-[acyl-carrier-protein] synthase II: oxsm.
18. 3-Oxododecanoyl-[acp] <=> (3R)-3-Hydroxydodecanoyl-[acyl-carrier protein]. (3R)-3-Hydroxydodecanoyl-[acyl-carrier protein] + NADP+ <=> 3-Oxododecanoyl-[acp] + NADPH + H+ (R04964, EC 2.3.1.85). Catalysed by fatty acid synthase, animal type: fasn.
19. (3R)-3-Hydroxydodecanoyl-[acyl-carrier protein] <=> trans-Dodec-2-enoyl-[acp]. (3R)-3-Hydroxydodecanoyl-[acyl-carrier protein] <=> trans-Dodec-2-enoyl-[acp] + H2O (R04965, EC 2.3.1.85, 4.2.1.-). Catalysed by fatty acid synthase, animal type: fasn; 3-hydroxyacyl-thioester dehydratase, animal type: 125976953.
20. trans-Dodec-2-enoyl-[acp] <=> Dodecanoyl-[acyl-carrier protein]. Dodecanoyl-[acyl-carrier protein] + NADP+ <=> trans-Dodec-2-enoyl-[acp] + NADPH + H+ (R04725, EC 2.3.1.85, 1.3.1.-). Catalysed by fatty acid synthase, animal type: fasn; mitochondrial enoyl-[acyl-carrier protein] reductase / trans-2-enoyl-CoA reductase: mecr.
21. Dodecanoyl-[acyl-carrier protein] + Malonyl-[acyl-carrier protein] <=> 3-Oxotetradecanoyl-[acp]. Dodecanoyl-[acyl-carrier protein] + Malonyl-[acyl-carrier protein] <=> 3-Oxotetradecanoyl-[acp] + CO2 + Acyl-carrier protein (R04726, EC 2.3.1.179, 2.3.1.85). Catalysed by fatty acid synthase, animal type: fasn; 3-oxoacyl-[acyl-carrier-protein] synthase II: oxsm.
22. 3-Oxotetradecanoyl-[acp] <=> (3R)-3-Hydroxytetradecanoyl-[acyl-carrier protein]. (3R)-3-Hydroxytetradecanoyl-[acyl-carrier protein] + NADP+ <=> 3-Oxotetradecanoyl-[acp] + NADPH + H+ (R04566, EC 2.3.1.85). Catalysed by fatty acid synthase, animal type: fasn.
23. (3R)-3-Hydroxytetradecanoyl-[acyl-carrier protein] <=> trans-Tetradec-2-enoyl-[acp]. (3R)-3-Hydroxytetradecanoyl-[acyl-carrier protein] <=> trans-Tetradec-2-enoyl-[acp] + H2O (R04568, EC 2.3.1.85, 4.2.1.-). Catalysed by fatty acid synthase, animal type: fasn; 3-hydroxyacyl-thioester dehydratase, animal type: 125976953.
24. trans-Tetradec-2-enoyl-[acp] <=> Tetradecanoyl-[acp]. Tetradecanoyl-[acp] + NADP+ <=> trans-Tetradec-2-enoyl-[acp] + NADPH + H+ (R04967, EC 2.3.1.85, 1.3.1.-). Catalysed by fatty acid synthase, animal type: fasn; mitochondrial enoyl-[acyl-carrier protein] reductase / trans-2-enoyl-CoA reductase: mecr.
25. Tetradecanoyl-[acp] + Malonyl-[acyl-carrier protein] <=> 3-Oxohexadecanoyl-[acp]. Tetradecanoyl-[acp] + Malonyl-[acyl-carrier protein] <=> 3-Oxohexadecanoyl-[acp] + CO2 + Acyl-carrier protein (R04968, EC 2.3.1.179, 2.3.1.85). Catalysed by fatty acid synthase, animal type: fasn; 3-oxoacyl-[acyl-carrier-protein] synthase II: oxsm.
26. 3-Oxohexadecanoyl-[acp] <=> (3R)-3-Hydroxypalmitoyl-[acyl-carrier protein]. (3R)-3-Hydroxypalmitoyl-[acyl-carrier protein] + NADP+ <=> 3-Oxohexadecanoyl-[acp] + NADPH + H+ (R04543, EC 2.3.1.85). Catalysed by fatty acid synthase, animal type: fasn.
27. (3R)-3-Hydroxypalmitoyl-[acyl-carrier protein] <=> trans-Hexadec-2-enoyl-[acp]. (3R)-3-Hydroxypalmitoyl-[acyl-carrier protein] <=> trans-Hexadec-2-enoyl-[acp] + H2O (R04544, EC 2.3.1.85, 4.2.1.-). Catalysed by fatty acid synthase, animal type: fasn; 3-hydroxyacyl-thioester dehydratase, animal type: 125976953.
28. trans-Hexadec-2-enoyl-[acp] <=> Hexadecanoyl-[acp]. Hexadecanoyl-[acp] + NADP+ <=> trans-Hexadec-2-enoyl-[acp] + NADPH + H+ (R04970, EC 2.3.1.85, 1.3.1.-). Catalysed by fatty acid synthase, animal type: fasn; mitochondrial enoyl-[acyl-carrier protein] reductase / trans-2-enoyl-CoA reductase: mecr.

## beta-Oxidation (module M00087, complete in this genome)
1. Palmitoyl-CoA <=> trans-Hexadec-2-enoyl-CoA. Palmitoyl-CoA + FAD <=> trans-Hexadec-2-enoyl-CoA + FADH2 (R01279, EC 1.3.3.6, 1.3.8.7, 1.3.8.8, 1.3.8.9). Catalysed by acyl-CoA oxidase: acox1 (125969558), acox3 (125992175); acyl-CoA dehydrogenase: acadm (125984698); long-chain-acyl-CoA dehydrogenase: acadl (125987682); very long chain acyl-CoA dehydrogenase: acadvl (125981931).
2. trans-Hexadec-2-enoyl-CoA <=> (S)-3-Hydroxyhexadecanoyl-CoA. (S)-3-Hydroxyhexadecanoyl-CoA <=> trans-Hexadec-2-enoyl-CoA + H2O (R04738, EC 4.2.1.17). Catalysed by enoyl-CoA hydratase: echs1 (125978400); enoyl-CoA hydratase / 3-hydroxyacyl-CoA dehydrogenase / 3,2-trans-enoyl-CoA isomerase: ehhadh (125973324); enoyl-CoA hydratase / long-chain 3-hydroxyacyl-CoA dehydrogenase: hadhab (125981278).
3. (S)-3-Hydroxyhexadecanoyl-CoA <=> 3-Oxopalmitoyl-CoA. (S)-3-Hydroxyhexadecanoyl-CoA + NAD+ <=> 3-Oxopalmitoyl-CoA + NADH + H+ (R04737, EC 1.1.1.211, 1.1.1.35). Catalysed by 3-hydroxyacyl-CoA dehydrogenase: hadh (125969043); enoyl-CoA hydratase / 3-hydroxyacyl-CoA dehydrogenase / 3,2-trans-enoyl-CoA isomerase: ehhadh; enoyl-CoA hydratase / long-chain 3-hydroxyacyl-CoA dehydrogenase: hadhab.
4. 3-Oxopalmitoyl-CoA <=> Tetradecanoyl-CoA + Acetyl-CoA. Tetradecanoyl-CoA + Acetyl-CoA <=> CoA + 3-Oxopalmitoyl-CoA (R03991, EC 2.3.1.16). Catalysed by acetyl-CoA acyltransferase 2: acaa2 (125994108); acetyl-CoA acyltransferase: hadhb (125990235).
5. Tetradecanoyl-CoA <=> trans-Tetradec-2-enoyl-CoA. Tetradecanoyl-CoA + FAD <=> trans-Tetradec-2-enoyl-CoA + FADH2 (R03990, EC 1.3.3.6, 1.3.8.7, 1.3.8.8, 1.3.8.9). Catalysed by acyl-CoA oxidase: acox1, acox3; acyl-CoA dehydrogenase: acadm; long-chain-acyl-CoA dehydrogenase: acadl; very long chain acyl-CoA dehydrogenase: acadvl.
6. trans-Tetradec-2-enoyl-CoA <=> (S)-3-Hydroxytetradecanoyl-CoA. (S)-3-Hydroxytetradecanoyl-CoA <=> trans-Tetradec-2-enoyl-CoA + H2O (R04740, EC 4.2.1.17). Catalysed by enoyl-CoA hydratase: echs1; enoyl-CoA hydratase / 3-hydroxyacyl-CoA dehydrogenase / 3,2-trans-enoyl-CoA isomerase: ehhadh; enoyl-CoA hydratase / long-chain 3-hydroxyacyl-CoA dehydrogenase: hadhab.
7. (S)-3-Hydroxytetradecanoyl-CoA <=> 3-Oxotetradecanoyl-CoA. (S)-3-Hydroxytetradecanoyl-CoA + NAD+ <=> 3-Oxotetradecanoyl-CoA + NADH (R04739, EC 1.1.1.211, 1.1.1.35). Catalysed by 3-hydroxyacyl-CoA dehydrogenase: hadh; enoyl-CoA hydratase / 3-hydroxyacyl-CoA dehydrogenase / 3,2-trans-enoyl-CoA isomerase: ehhadh; enoyl-CoA hydratase / long-chain 3-hydroxyacyl-CoA dehydrogenase: hadhab.
8. 3-Oxotetradecanoyl-CoA <=> Lauroyl-CoA + Acetyl-CoA. Lauroyl-CoA + Acetyl-CoA <=> CoA + 3-Oxotetradecanoyl-CoA (R03858, EC 2.3.1.16). Catalysed by acetyl-CoA acyltransferase 2: acaa2; acetyl-CoA acyltransferase: hadhb.
9. Lauroyl-CoA <=> 2-trans-Dodecenoyl-CoA. Lauroyl-CoA + FAD <=> 2-trans-Dodecenoyl-CoA + FADH2 (R03857, EC 1.3.3.6, 1.3.8.7, 1.3.8.8). Catalysed by acyl-CoA oxidase: acox1, acox3; acyl-CoA dehydrogenase: acadm; long-chain-acyl-CoA dehydrogenase: acadl.
10. 2-trans-Dodecenoyl-CoA <=> (S)-3-Hydroxydodecanoyl-CoA. (S)-3-Hydroxydodecanoyl-CoA <=> 2-trans-Dodecenoyl-CoA + H2O (R04170, EC 4.2.1.17). Catalysed by enoyl-CoA hydratase: echs1; enoyl-CoA hydratase / 3-hydroxyacyl-CoA dehydrogenase / 3,2-trans-enoyl-CoA isomerase: ehhadh; enoyl-CoA hydratase / long-chain 3-hydroxyacyl-CoA dehydrogenase: hadhab.
11. (S)-3-Hydroxydodecanoyl-CoA <=> 3-Oxododecanoyl-CoA. (S)-3-Hydroxydodecanoyl-CoA + NAD+ <=> 3-Oxododecanoyl-CoA + NADH + H+ (R04741, EC 1.1.1.211, 1.1.1.35). Catalysed by 3-hydroxyacyl-CoA dehydrogenase: hadh; enoyl-CoA hydratase / 3-hydroxyacyl-CoA dehydrogenase / 3,2-trans-enoyl-CoA isomerase: ehhadh; enoyl-CoA hydratase / long-chain 3-hydroxyacyl-CoA dehydrogenase: hadhab.
12. 3-Oxododecanoyl-CoA <=> Decanoyl-CoA + Acetyl-CoA. Decanoyl-CoA + Acetyl-CoA <=> CoA + 3-Oxododecanoyl-CoA (R04742, EC 2.3.1.16). Catalysed by acetyl-CoA acyltransferase 2: acaa2; acetyl-CoA acyltransferase: hadhb.
13. Decanoyl-CoA <=> trans-Dec-2-enoyl-CoA. Decanoyl-CoA + FAD <=> trans-Dec-2-enoyl-CoA + FADH2 (R04754, EC 1.3.3.6, 1.3.8.7, 1.3.8.8). Catalysed by acyl-CoA oxidase: acox1, acox3; acyl-CoA dehydrogenase: acadm; long-chain-acyl-CoA dehydrogenase: acadl.
14. trans-Dec-2-enoyl-CoA <=> (S)-Hydroxydecanoyl-CoA. (S)-Hydroxydecanoyl-CoA <=> trans-Dec-2-enoyl-CoA + H2O (R04744, EC 4.2.1.17). Catalysed by enoyl-CoA hydratase: echs1; enoyl-CoA hydratase / 3-hydroxyacyl-CoA dehydrogenase / 3,2-trans-enoyl-CoA isomerase: ehhadh; enoyl-CoA hydratase / long-chain 3-hydroxyacyl-CoA dehydrogenase: hadhab.
15. (S)-Hydroxydecanoyl-CoA <=> 3-Oxodecanoyl-CoA. (S)-Hydroxydecanoyl-CoA + NAD+ <=> 3-Oxodecanoyl-CoA + NADH + H+ (R04743, EC 1.1.1.211, 1.1.1.35). Catalysed by 3-hydroxyacyl-CoA dehydrogenase: hadh; enoyl-CoA hydratase / 3-hydroxyacyl-CoA dehydrogenase / 3,2-trans-enoyl-CoA isomerase: ehhadh; enoyl-CoA hydratase / long-chain 3-hydroxyacyl-CoA dehydrogenase: hadhab.
16. 3-Oxodecanoyl-CoA <=> Octanoyl-CoA + Acetyl-CoA. Octanoyl-CoA + Acetyl-CoA <=> CoA + 3-Oxodecanoyl-CoA (R03778, EC 2.3.1.16). Catalysed by acetyl-CoA acyltransferase 2: acaa2; acetyl-CoA acyltransferase: hadhb.
17. Octanoyl-CoA <=> trans-Oct-2-enoyl-CoA. Octanoyl-CoA + FAD <=> trans-Oct-2-enoyl-CoA + FADH2 (R03777, EC 1.3.3.6, 1.3.8.7, 1.3.8.8). Catalysed by acyl-CoA oxidase: acox1, acox3; acyl-CoA dehydrogenase: acadm; long-chain-acyl-CoA dehydrogenase: acadl.
18. trans-Oct-2-enoyl-CoA <=> (S)-3-Hydroxyoctanoyl-CoA. (S)-3-Hydroxyoctanoyl-CoA <=> trans-Oct-2-enoyl-CoA + H2O (R04746, EC 4.2.1.17). Catalysed by enoyl-CoA hydratase: echs1; enoyl-CoA hydratase / 3-hydroxyacyl-CoA dehydrogenase / 3,2-trans-enoyl-CoA isomerase: ehhadh; enoyl-CoA hydratase / long-chain 3-hydroxyacyl-CoA dehydrogenase: hadhab.
19. (S)-3-Hydroxyoctanoyl-CoA <=> 3-Oxooctanoyl-CoA. (S)-3-Hydroxyoctanoyl-CoA + NAD+ <=> 3-Oxooctanoyl-CoA + NADH + H+ (R04745, EC 1.1.1.211, 1.1.1.35). Catalysed by 3-hydroxyacyl-CoA dehydrogenase: hadh; enoyl-CoA hydratase / 3-hydroxyacyl-CoA dehydrogenase / 3,2-trans-enoyl-CoA isomerase: ehhadh; enoyl-CoA hydratase / long-chain 3-hydroxyacyl-CoA dehydrogenase: hadhab.
20. 3-Oxooctanoyl-CoA <=> Hexanoyl-CoA + Acetyl-CoA. Hexanoyl-CoA + Acetyl-CoA <=> CoA + 3-Oxooctanoyl-CoA (R04747, EC 2.3.1.16). Catalysed by acetyl-CoA acyltransferase 2: acaa2; acetyl-CoA acyltransferase: hadhb.
21. Hexanoyl-CoA <=> trans-Hex-2-enoyl-CoA. Hexanoyl-CoA + FAD <=> trans-Hex-2-enoyl-CoA + FADH2 (R04751, EC 1.3.3.6, 1.3.8.1, 1.3.8.5, 1.3.8.7, 1.3.8.8). Catalysed by acyl-CoA oxidase: acox1, acox3; butyryl-CoA dehydrogenase: acads (125979395); acyl-CoA dehydrogenase: acadm; long-chain-acyl-CoA dehydrogenase: acadl; short-chain 2-methylacyl-CoA dehydrogenase: acadsb (125990960).
22. trans-Hex-2-enoyl-CoA <=> (S)-Hydroxyhexanoyl-CoA. (S)-Hydroxyhexanoyl-CoA <=> trans-Hex-2-enoyl-CoA + H2O (R04749, EC 4.2.1.17). Catalysed by enoyl-CoA hydratase: echs1; enoyl-CoA hydratase / 3-hydroxyacyl-CoA dehydrogenase / 3,2-trans-enoyl-CoA isomerase: ehhadh; enoyl-CoA hydratase / long-chain 3-hydroxyacyl-CoA dehydrogenase: hadhab.
23. (S)-Hydroxyhexanoyl-CoA <=> 3-Oxohexanoyl-CoA. (S)-Hydroxyhexanoyl-CoA + NAD+ <=> 3-Oxohexanoyl-CoA + NADH + H+ (R04748, EC 1.1.1.211, 1.1.1.35). Catalysed by 3-hydroxyacyl-CoA dehydrogenase: hadh; enoyl-CoA hydratase / 3-hydroxyacyl-CoA dehydrogenase / 3,2-trans-enoyl-CoA isomerase: ehhadh; enoyl-CoA hydratase / long-chain 3-hydroxyacyl-CoA dehydrogenase: hadhab.
24. 3-Oxohexanoyl-CoA <=> Butanoyl-CoA + Acetyl-CoA. Acetyl-CoA + Butanoyl-CoA <=> CoA + 3-Oxohexanoyl-CoA (R01177, EC 2.3.1.16, 2.3.1.9). Catalysed by acetyl-CoA C-acetyltransferase: acat1 (125982696), 125990366, acat2 (125990374); acetyl-CoA acyltransferase 2: acaa2; acetyl-CoA acyltransferase: hadhb.
25. Butanoyl-CoA <=> Crotonoyl-CoA. Butanoyl-CoA + FAD <=> FADH2 + Crotonoyl-CoA (R01175, EC 1.3.3.6, 1.3.8.1, 1.3.8.7). Catalysed by acyl-CoA oxidase: acox1, acox3; butyryl-CoA dehydrogenase: acads; acyl-CoA dehydrogenase: acadm; short-chain 2-methylacyl-CoA dehydrogenase: acadsb.
26. Crotonoyl-CoA <=> (S)-3-Hydroxybutanoyl-CoA. (S)-3-Hydroxybutanoyl-CoA <=> Crotonoyl-CoA + H2O (R03026, EC 4.2.1.17). Catalysed by enoyl-CoA hydratase: echs1; enoyl-CoA hydratase / 3-hydroxyacyl-CoA dehydrogenase / 3,2-trans-enoyl-CoA isomerase: ehhadh; enoyl-CoA hydratase / long-chain 3-hydroxyacyl-CoA dehydrogenase: hadhab.
27. (S)-3-Hydroxybutanoyl-CoA <=> Acetoacetyl-CoA. (S)-3-Hydroxybutanoyl-CoA + NAD+ <=> Acetoacetyl-CoA + NADH + H+ (R01975, EC 1.1.1.35). Catalysed by 3-hydroxyacyl-CoA dehydrogenase: hadh; enoyl-CoA hydratase / 3-hydroxyacyl-CoA dehydrogenase / 3,2-trans-enoyl-CoA isomerase: ehhadh.
28. Acetoacetyl-CoA <=> Acetyl-CoA. 2 Acetyl-CoA <=> CoA + Acetoacetyl-CoA (R00238, EC 2.3.1.16, 2.3.1.9). Catalysed by acetyl-CoA C-acetyltransferase: acat1, 125990366, acat2; acetyl-CoA acyltransferase 2: acaa2; acetyl-CoA acyltransferase: hadhb.

## Fatty acid elongation in mitochondria (module M00085, complete in this genome)
1. Acyl-CoA + Acetyl-CoA => 3-Oxoacyl-CoA. Acyl-CoA + Acetyl-CoA <=> CoA + 3-Oxoacyl-CoA (R00391, EC 2.3.1.16). Catalysed by acetyl-CoA acyltransferase 2: acaa2; acetyl-CoA acyltransferase: hadhb.
2. 3-Oxoacyl-CoA => (3S)-3-Hydroxyacyl-CoA. (3S)-3-Hydroxyacyl-CoA + NAD+ <=> 3-Oxoacyl-CoA + NADH + H+ (R01778, EC 1.1.1.211, 1.1.1.35). Catalysed by 3-hydroxyacyl-CoA dehydrogenase: hadh; enoyl-CoA hydratase / long-chain 3-hydroxyacyl-CoA dehydrogenase: hadhab.
3. (3S)-3-Hydroxyacyl-CoA => trans-2,3-Dehydroacyl-CoA. (3S)-3-Hydroxyacyl-CoA <=> trans-2,3-Dehydroacyl-CoA + H2O (R02685, EC 4.2.1.17). Catalysed by enoyl-CoA hydratase: echs1; enoyl-CoA hydratase / long-chain 3-hydroxyacyl-CoA dehydrogenase: hadhab.
4. trans-2,3-Dehydroacyl-CoA => Acyl-CoA. Acyl-CoA + NADP+ <=> trans-2,3-Dehydroacyl-CoA + NADPH + H+ (R07162, EC 1.3.1.38). Catalysed by mitochondrial enoyl-[acyl-carrier protein] reductase / trans-2-enoyl-CoA reductase: mecr.
5. From the substrate of step 1: Butanoyl-CoA + Acetyl-CoA <=> 3-Oxohexanoyl-CoA. Reaction R01177 (acat1, 125990366, acat2, acaa2, hadhb), as in step 24 of module M00087.
6. 3-Oxohexanoyl-CoA <=> (S)-Hydroxyhexanoyl-CoA. Reaction R04748 (hadh, ehhadh, hadhab), as in step 23 of module M00087.
7. (S)-Hydroxyhexanoyl-CoA <=> trans-Hex-2-enoyl-CoA. Reaction R04749 (echs1, ehhadh, hadhab), as in step 22 of module M00087.
8. trans-Hex-2-enoyl-CoA <=> Hexanoyl-CoA. trans-Hex-2-enoyl-CoA + NADPH + H+ <=> Hexanoyl-CoA + NADP+ (R06985, EC 1.3.1.38). Catalysed by mitochondrial enoyl-[acyl-carrier protein] reductase / trans-2-enoyl-CoA reductase: mecr.
9. Hexanoyl-CoA + Acetyl-CoA <=> 3-Oxooctanoyl-CoA. Reaction R04747 (acaa2, hadhb), as in step 20 of module M00087.
10. 3-Oxooctanoyl-CoA <=> (S)-3-Hydroxyoctanoyl-CoA. Reaction R04745 (hadh, ehhadh, hadhab), as in step 19 of module M00087.
11. (S)-3-Hydroxyoctanoyl-CoA <=> trans-Oct-2-enoyl-CoA. Reaction R04746 (echs1, ehhadh, hadhab), as in step 18 of module M00087.
12. trans-Oct-2-enoyl-CoA <=> Octanoyl-CoA. Octanoyl-CoA + NADP+ <=> trans-Oct-2-enoyl-CoA + NADPH + H+ (R03776, EC 1.3.1.38). Catalysed by mitochondrial enoyl-[acyl-carrier protein] reductase / trans-2-enoyl-CoA reductase: mecr.
13. Octanoyl-CoA + Acetyl-CoA <=> 3-Oxodecanoyl-CoA. Reaction R03778 (acaa2, hadhb), as in step 16 of module M00087.
14. 3-Oxodecanoyl-CoA <=> (S)-Hydroxydecanoyl-CoA. Reaction R04743 (hadh, ehhadh, hadhab), as in step 15 of module M00087.
15. (S)-Hydroxydecanoyl-CoA <=> trans-Dec-2-enoyl-CoA. Reaction R04744 (echs1, ehhadh, hadhab), as in step 14 of module M00087.
16. trans-Dec-2-enoyl-CoA <=> Decanoyl-CoA. Decanoyl-CoA + NADP+ <=> trans-Dec-2-enoyl-CoA + NADPH + H+ (R04753, EC 1.3.1.38). Catalysed by mitochondrial enoyl-[acyl-carrier protein] reductase / trans-2-enoyl-CoA reductase: mecr.
17. Decanoyl-CoA + Acetyl-CoA <=> 3-Oxododecanoyl-CoA. Reaction R04742 (acaa2, hadhb), as in step 12 of module M00087.
18. 3-Oxododecanoyl-CoA <=> (S)-3-Hydroxydodecanoyl-CoA. Reaction R04741 (hadh, ehhadh, hadhab), as in step 11 of module M00087.
19. (S)-3-Hydroxydodecanoyl-CoA <=> 2-trans-Dodecenoyl-CoA. Reaction R04170 (echs1, ehhadh, hadhab), as in step 10 of module M00087.
20. 2-trans-Dodecenoyl-CoA <=> Lauroyl-CoA. Lauroyl-CoA + NADP+ <=> 2-trans-Dodecenoyl-CoA + NADPH + H+ (R03856, EC 1.3.1.38). Catalysed by mitochondrial enoyl-[acyl-carrier protein] reductase / trans-2-enoyl-CoA reductase: mecr.
21. Lauroyl-CoA + Acetyl-CoA <=> 3-Oxotetradecanoyl-CoA. Reaction R03858 (acaa2, hadhb), as in step 8 of module M00087.
22. 3-Oxotetradecanoyl-CoA <=> (S)-3-Hydroxytetradecanoyl-CoA. Reaction R04739 (hadh, ehhadh, hadhab), as in step 7 of module M00087.
23. (S)-3-Hydroxytetradecanoyl-CoA <=> trans-Tetradec-2-enoyl-CoA. Reaction R04740 (echs1, ehhadh, hadhab), as in step 6 of module M00087.
24. trans-Tetradec-2-enoyl-CoA <=> Tetradecanoyl-CoA. Tetradecanoyl-CoA + NADP+ <=> trans-Tetradec-2-enoyl-CoA + NADPH + H+ (R03989, EC 1.3.1.38). Catalysed by mitochondrial enoyl-[acyl-carrier protein] reductase / trans-2-enoyl-CoA reductase: mecr.
25. Tetradecanoyl-CoA + Acetyl-CoA <=> 3-Oxopalmitoyl-CoA. Reaction R03991 (acaa2, hadhb), as in step 4 of module M00087.
26. 3-Oxopalmitoyl-CoA <=> (S)-3-Hydroxyhexadecanoyl-CoA. Reaction R04737 (hadh, ehhadh, hadhab), as in step 3 of module M00087.
27. (S)-3-Hydroxyhexadecanoyl-CoA <=> trans-Hexadec-2-enoyl-CoA. Reaction R04738 (echs1, ehhadh, hadhab), as in step 2 of module M00087.
28. trans-Hexadec-2-enoyl-CoA <=> Palmitoyl-CoA. Palmitoyl-CoA + NADP+ <=> trans-Hexadec-2-enoyl-CoA + NADPH + H+ (R01278, EC 1.3.1.38). Catalysed by mitochondrial enoyl-[acyl-carrier protein] reductase / trans-2-enoyl-CoA reductase: mecr.

## Cholesterol biosynthesis, FPP => cholesterol (module M00101, complete in this genome)
1. trans,trans-Farnesyl diphosphate <=> Presqualene diphosphate. 2 trans,trans-Farnesyl diphosphate <=> Diphosphate + Presqualene diphosphate (R00702, EC 2.5.1.21). Catalysed by farnesyl-diphosphate farnesyltransferase: fdft1 (125989852).
2. Presqualene diphosphate <=> Squalene. Presqualene diphosphate + NADPH + H+ <=> Diphosphate + Squalene + NADP+ (R02872, EC 2.5.1.21). Catalysed by farnesyl-diphosphate farnesyltransferase: fdft1.
3. Squalene <=> (S)-2,3-Epoxysqualene. Squalene + Oxygen + [Reduced NADPH---hemoprotein reductase] <=> (S)-2,3-Epoxysqualene + [Oxidized NADPH---hemoprotein reductase] + H2O (R02874, EC 1.14.14.17). Catalysed by squalene monooxygenase: sqlea (125975227).
4. (S)-2,3-Epoxysqualene <=> Lanosterol (R03199, EC 5.4.99.7). Catalysed by lanosterol synthase: lss (125974142).
5. Lanosterol <=> 4,4-Dimethyl-5alpha-cholesta-8,14,24-trien-3beta-ol. Lanosterol + 3 [Reduced NADPH---hemoprotein reductase] + 3 Oxygen <=> 4,4-Dimethyl-5alpha-cholesta-8,14,24-trien-3beta-ol + Formate + 3 [Oxidized NADPH---hemoprotein reductase] + 4 H2O (R05640, EC 1.14.14.154). Catalysed by sterol 14alpha-demethylase: cyp51a1 (125986736).
6. 4,4-Dimethyl-5alpha-cholesta-8,14,24-trien-3beta-ol <=> 14-Demethyllanosterol. 14-Demethyllanosterol + NADP+ <=> 4,4-Dimethyl-5alpha-cholesta-8,14,24-trien-3beta-ol + NADPH + H+ (R05639, EC 1.3.1.70). Catalysed by Delta14-sterol reductase: tm7sf2 (125982573); Delta14-sterol reductase (lamin-B receptor): lbr (125990178).
7. 14-Demethyllanosterol <=> 4alpha-Methylzymosterol-4-carboxylate. 14-Demethyllanosterol + 6 Ferrocytochrome b5 + 3 Oxygen + 6 H+ <=> 4alpha-Methylzymosterol-4-carboxylate + 6 Ferricytochrome b5 + 4 H2O (R07509, EC 1.14.18.9). Catalysed by methylsterol monooxygenase: msmo1 (125968386).
8. 4alpha-Methylzymosterol-4-carboxylate <=> 3-Keto-4-methylzymosterol. 4alpha-Methylzymosterol-4-carboxylate + NADP+ <=> 3-Keto-4-methylzymosterol + NADPH + H+ + CO2 (R07494, EC 1.1.1.170). Catalysed by sterol-4alpha-carboxylate 3-dehydrogenase (decarboxylating): nsdhl (125979363).
9. 3-Keto-4-methylzymosterol <=> 4alpha-Methylzymosterol. 3-Keto-4-methylzymosterol + NADPH + H+ <=> 4alpha-Methylzymosterol + NADP+ (R07495, EC 1.1.1.270). Catalysed by 17beta-estradiol 17-dehydrogenase / 3beta-hydroxysteroid 3-dehydrogenase: 125976239, 125984682.
10. 4alpha-Methylzymosterol <=> 4alpha-Carboxy-5alpha-cholesta-8,24-dien-3beta-ol. 4alpha-Methylzymosterol + 6 Ferrocytochrome b5 + 3 Oxygen + 6 H+ <=> 4alpha-Carboxy-5alpha-cholesta-8,24-dien-3beta-ol + 6 Ferricytochrome b5 + 4 H2O (R12403, EC 1.14.18.9). Catalysed by methylsterol monooxygenase: msmo1.
11. 4alpha-Carboxy-5alpha-cholesta-8,24-dien-3beta-ol <=> Zymosterone. 4alpha-Carboxy-5alpha-cholesta-8,24-dien-3beta-ol + NADP+ <=> Zymosterone + NADPH + H+ + CO2 (R12404, EC 1.1.1.170). Catalysed by sterol-4alpha-carboxylate 3-dehydrogenase (decarboxylating): nsdhl.
12. Zymosterone <=> Zymosterol. Zymosterone + NADPH + H+ <=> Zymosterol + NADP+ (R12405, EC 1.1.1.270). Catalysed by 17beta-estradiol 17-dehydrogenase / 3beta-hydroxysteroid 3-dehydrogenase: 125976239, 125984682.
13. Zymosterol <=> 5alpha-Cholest-8-en-3beta-ol. Zymosterol + NADPH + H+ <=> 5alpha-Cholest-8-en-3beta-ol + NADP+ (R07498, EC 1.3.1.72). Catalysed by Delta24-sterol reductase: dhcr24 (125972119).
14. 5alpha-Cholest-8-en-3beta-ol <=> Lathosterol. Lathosterol <=> 5alpha-Cholest-8-en-3beta-ol (R03353, EC 5.3.3.5). Catalysed by cholestenol Delta-isomerase: ebp (125988569).
15. Lathosterol <=> 7-Dehydrocholesterol. Lathosterol + 2 Ferrocytochrome b5 + Oxygen + 2 H+ <=> 7-Dehydrocholesterol + 2 Ferricytochrome b5 + 2 H2O (R07215, EC 1.14.19.20). Catalysed by Delta7-sterol 5-desaturase: 125970171, 125982243.
16. 7-Dehydrocholesterol <=> Cholesterol. Cholesterol + NAD+ <=> 7-Dehydrocholesterol + NADH + H+ (R01451, EC 1.3.1.21). Catalysed by 7-dehydrocholesterol reductase: dhcr7 (125966987). Alternatively: Cholesterol + NADP+ <=> 7-Dehydrocholesterol + NADPH + H+ (R01456, EC 1.3.1.21). Catalysed by 7-dehydrocholesterol reductase: dhcr7.

## N-glycan precursor biosynthesis (module M00055, complete in this genome)
1. Dolichyl phosphate <=> N-Acetyl-D-glucosaminyldiphosphodolichol. UDP-N-acetyl-alpha-D-glucosamine + Dolichyl phosphate <=> UMP + N-Acetyl-D-glucosaminyldiphosphodolichol (R05969, EC 2.7.8.15). Catalysed by UDP-N-acetylglucosamine--dolichyl-phosphate N-acetylglucosaminephosphotransferase: dpagt1 (125982126).
2. N-Acetyl-D-glucosaminyldiphosphodolichol <=> N,N'-Chitobiosyldiphosphodolichol. UDP-N-acetyl-D-glucosamine + N-Acetyl-D-glucosaminyldiphosphodolichol <=> UDP + N,N'-Chitobiosyldiphosphodolichol (R05970, EC 2.4.1.141). Catalysed by beta-1,4-N-acetylglucosaminyltransferase: alg13 (125968483), zgc:92907 (125989215); beta-1,4-N-acetylglucosaminyltransferase: alg14 (125985757).
3. N,N'-Chitobiosyldiphosphodolichol <=> (GlcNAc)2 (Man)1 (PP-Dol)1. GDP-D-mannose + N,N'-Chitobiosyldiphosphodolichol <=> GDP + G00003 (R05972, EC 2.4.1.142). Catalysed by beta-1,4-mannosyltransferase: alg1 (125983297).
4. (GlcNAc)2 (Man)1 (PP-Dol)1 <=> (GlcNAc)2 (Man)2 (PP-Dol)1. GDP-D-mannose + G00003 <=> GDP + G00004 (R05973, EC 2.4.1.132). Catalysed by alpha-1,3/alpha-1,6-mannosyltransferase: alg2 (125975408).
5. (GlcNAc)2 (Man)2 (PP-Dol)1 <=> (GlcNAc)2 (Man)3 (PP-Dol)1. GDP-D-mannose + G00004 <=> GDP + G00005 (R06238, EC 2.4.1.257). Catalysed by alpha-1,3/alpha-1,6-mannosyltransferase: alg2.
6. (GlcNAc)2 (Man)3 (PP-Dol)1 <=> (GlcNAc)2 (Man)4 (PP-Dol)1. G00005 + GDP-D-mannose <=> G10526 + GDP (R06127, EC 2.4.1.131). Catalysed by alpha-1,2-mannosyltransferase: alg11 (125988584).
7. (GlcNAc)2 (Man)4 (PP-Dol)1 <=> (GlcNAc)2 (Man)5 (PP-Dol)1. G10526 + GDP-D-mannose <=> G00006 + GDP (R06128, EC 2.4.1.131). Catalysed by alpha-1,2-mannosyltransferase: alg11.
8. (GlcNAc)2 (Man)5 (PP-Dol)1 <=> (GlcNAc)2 (Man)6 (PP-Dol)1. Dolichyl phosphate D-mannose + G00006 <=> Dolichyl phosphate + G10595 (R06258, EC 2.4.1.258). Catalysed by alpha-1,3-mannosyltransferase: alg3 (125985354).
9. (GlcNAc)2 (Man)6 (PP-Dol)1 <=> (GlcNAc)2 (Man)7 (PP-Dol)1. Dolichyl phosphate D-mannose + G10595 <=> Dolichyl phosphate + G10596 (R06259, EC 2.4.1.259). Catalysed by alpha-1,2-mannosyltransferase: alg9 (125982658).
10. (GlcNAc)2 (Man)7 (PP-Dol)1 <=> (GlcNAc)2 (Man)8 (PP-Dol)1. Dolichyl phosphate D-mannose + G10596 <=> Dolichyl phosphate + G10597 (R06260, EC 2.4.1.260). Catalysed by alpha-1,6-mannosyltransferase: alg12 (125992379).
11. (GlcNAc)2 (Man)8 (PP-Dol)1 <=> (GlcNAc)2 (Man)9 (PP-Dol)1. Dolichyl phosphate D-mannose + G10597 <=> Dolichyl phosphate + G00007 (R06261, EC 2.4.1.261). Catalysed by alpha-1,2-mannosyltransferase: alg9.
12. From the substrate of step 1: Dolichyl phosphate <=> Dolichyl beta-D-glucosyl phosphate. UDP-glucose + Dolichyl phosphate <=> UDP + Dolichyl beta-D-glucosyl phosphate (R01005, EC 2.4.1.117). Catalysed by dolichyl-phosphate beta-glucosyltransferase: alg5 (125982370).
13. Dolichyl beta-D-glucosyl phosphate + (GlcNAc)2 (Man)9 (PP-Dol)1 <=> (Glc)1 (GlcNAc)2 (Man)9 (PP-Dol)1. Dolichyl D-glucosyl phosphate + G00007 <=> Dolichyl phosphate + G10598 (R06262, EC 2.4.1.267). Catalysed by alpha-1,3-glucosyltransferase: alg6 (125966629).
